One subsystem of output_orthofinder_from_ec042 (PaulineGHG/aucomana), a genome-scale metabolic model of an organism or community that the file does not name: 7 reactions and 9 genes.

reaction | equation | compartment | EC | gene rule | PMID
D-alanine:D-alanine ligase A | 2 D-alanine + ATP -> H+ + D-alanyl-D-alanine + phosphate + ADP | cytosol | - | (SF0089) or (SF0232) | -
UDP-N-acetylmuramoyl-tripeptide--D-alanyl-D-ala ni ne ligase | UDP-N-acetyl-α-D-muramoyl-L-alanyl-γ-D-glutamyl-L-lysine + D-alanyl-D-alanine + ATP -> H+ + UDP-N-acetyl-α-D-muramoyl-L-alanyl-γ-D-glutamyl-L-lysyl-D-alanyl-D-alanine + phosphate + ADP | cytosol | - | SF0083 | -
glutamate racemase | L-glutamate <-> D-glutamate | cytosol | - | SF2500 and SF4049 | -
UDP-N-acetylmuramoylalanine--D-glutamate ligase | UDP-N-acetyl-α-D-muramoyl-L-alanine + ATP + D-glutamate -> UDP-N-acetyl-α-D-muramoyl-L-alanyl-D-glutamate + phosphate + ADP + H+ | cytosol | - | SF0085 | -
UDP-N-acetylglucosamine L-carboxyvinyltransferase | UDP-N-acetyl-α-D-glucosamine + phosphoenolpyruvate -> UDP-N-acetyl-α-D-glucosamine-enolpyruvate + phosphate | cytosol | - | SF3229 | -
UDP-N-acetylenolpyruvoylglucosamine reductase | H+ + NADPH + UDP-N-acetyl-α-D-glucosamine-enolpyruvate -> NADP+ + UDP-N-acetyl-α-D-muramate | cytosol | - | SF4050 | -
UDP-N-acetylmuramate:alanine ligase | L-alanine + ATP + UDP-N-acetyl-α-D-muramate -> H+ + UDP-N-acetyl-α-D-muramoyl-L-alanine + phosphate + ADP | cytosol | - | SF0088 | -

Genes: SF0083, SF0089, SF0232, SF2500, SF4049, SF0088, SF0085, SF3229, SF4050

Subsystem: UDP-N-acetylmuramoyl-pentapeptide biosynthesis II (lysine-containing)